A KEGG organism pathway
Organism: Bacillus kandeliae (Prokaryotes > Bacteria > Bacilli > Bacillus)
Derived from the reference map by orthology, which does not show that the pathway is active here.
Only part of this genome's gene assignments is listed here.

[Reaction sequence 1 (genes listed for only part of it)]
1) alpha-D-Glucose => alpha-D-Glucose 6-phosphate. Reaction R01786 or R02189 or R09085.
2) alpha-D-Glucose 6-phosphate <=> D-Fructose 6-phosphate. Reaction R13199.
3) D-Fructose 6-phosphate => D-Fructose 1,6-bisphosphate. ATP + D-Fructose 6-phosphate <=> ADP + D-Fructose 1,6-bisphosphate (R00756, EC 2.7.1.11). Catalysed by 6-phosphofructokinase 1: pfkA (WDJ61_13610).
4) D-Fructose 1,6-bisphosphate <=> Glycerone phosphate + D-Glyceraldehyde 3-phosphate. Reaction R01068.
5) Glycerone phosphate <=> D-Glyceraldehyde 3-phosphate. D-Glyceraldehyde 3-phosphate <=> Glycerone phosphate (R01015, EC 5.3.1.1). Catalysed by triosephosphate isomerase (TIM): tpiA (WDJ61_15785).
6) D-Glyceraldehyde 3-phosphate <=> 3-Phospho-D-glyceroyl phosphate. D-Glyceraldehyde 3-phosphate + Orthophosphate + NAD+ <=> 3-Phospho-D-glyceroyl phosphate + NADH + H+ (R01061, EC 1.2.1.12, 1.2.1.59). Catalysed by glyceraldehyde 3-phosphate dehydrogenase (phosphorylating): gap (WDJ61_15795); glyceraldehyde-3-phosphate dehydrogenase (NAD(P)+) (phosphorylating): WDJ61_13535. Alternatively: D-Glyceraldehyde 3-phosphate + Orthophosphate + NADP+ <=> 3-Phospho-D-glyceroyl phosphate + NADPH + H+ (R01063, EC 1.2.1.59). Catalysed by glyceraldehyde-3-phosphate dehydrogenase (NAD(P)+) (phosphorylating): WDJ61_13535.
7) 3-Phospho-D-glyceroyl phosphate <=> 3-Phospho-D-glycerate. Reaction R01512.
8) 3-Phospho-D-glycerate <=> 2-Phospho-D-glycerate. 2-Phospho-D-glycerate <=> 3-Phospho-D-glycerate (R01518, EC 5.4.2.12). Catalysed by 2,3-bisphosphoglycerate-independent phosphoglycerate mutase: gpmI (WDJ61_15780).
9) 2-Phospho-D-glycerate <=> Phosphoenolpyruvate. 2-Phospho-D-glycerate <=> Phosphoenolpyruvate + H2O (R00658, EC 4.2.1.11). Catalysed by enolase 1/2/3: eno (WDJ61_15775).
10) Phosphoenolpyruvate => Pyruvate. ATP + Pyruvate <=> ADP + Phosphoenolpyruvate (R00200, EC 2.7.1.40). Catalysed by pyruvate kinase: pyk (WDJ61_13605).

[Reaction sequence 2]
1) D-Fructose 6-phosphate + D-Glyceraldehyde 3-phosphate <=> D-Erythrose 4-phosphate + D-Xylulose 5-phosphate (R01067, EC 2.2.1.1). Catalysed by transketolase: tkt (WDJ61_07435).
2) D-Erythrose 4-phosphate + D-Fructose 6-phosphate <=> Sedoheptulose 7-phosphate + D-Glyceraldehyde 3-phosphate. Sedoheptulose 7-phosphate + D-Glyceraldehyde 3-phosphate <=> D-Erythrose 4-phosphate + D-Fructose 6-phosphate (R08575, EC 2.2.1.2). Catalysed by transaldolase: fsa (WDJ61_17355).
3) Sedoheptulose 7-phosphate + D-Glyceraldehyde 3-phosphate <=> D-Ribose 5-phosphate + D-Xylulose 5-phosphate (R01641, EC 2.2.1.1). Catalysed by transketolase: tkt.
4) D-Xylulose 5-phosphate <=> D-Ribulose 5-phosphate. D-Ribulose 5-phosphate <=> D-Xylulose 5-phosphate (R01529, EC 5.1.3.1). Catalysed by ribulose-phosphate 3-epimerase: rpe (WDJ61_06600).
5) D-Ribulose 5-phosphate <=> D-Ribose 5-phosphate. D-Ribose 5-phosphate <=> D-Ribulose 5-phosphate (R01056, EC 5.3.1.6). Catalysed by ribose 5-phosphate isomerase B: rpiB (WDJ61_17285).

[Reaction sequence 3 (genes listed for only part of it)]
1) 2-Oxoglutarate + Enzyme N6-(lipoyl)lysine => [Dihydrolipoyllysine-residue succinyltransferase] S-succinyldihydrolipoyllysine. Reaction R00621 then R03316 or R01700.
2) [Dihydrolipoyllysine-residue succinyltransferase] S-succinyldihydrolipoyllysine => Succinyl-CoA + Enzyme N6-(dihydrolipoyl)lysine. Succinyl-CoA + Enzyme N6-(dihydrolipoyl)lysine <=> CoA + [Dihydrolipoyllysine-residue succinyltransferase] S-succinyldihydrolipoyllysine (R02570, EC 2.3.1.61). Catalysed by 2-oxoglutarate dehydrogenase E2 component (dihydrolipoamide succinyltransferase): odhB (WDJ61_09090).
3) Enzyme N6-(dihydrolipoyl)lysine => Enzyme N6-(lipoyl)lysine. Enzyme N6-(dihydrolipoyl)lysine + NAD+ <=> Enzyme N6-(lipoyl)lysine + NADH + H+ (R07618, EC 1.8.1.4). Catalysed by dihydrolipoyl dehydrogenase: lpdA (WDJ61_06100), lpdA (WDJ61_11955).
4) Succinyl-CoA <=> Succinate. ATP + Succinate + CoA <=> ADP + Orthophosphate + Succinyl-CoA (R00405, EC 6.2.1.5). Catalysed by succinyl-CoA synthetase alpha subunit: sucD (WDJ61_06745); succinyl-CoA synthetase beta subunit: sucC (WDJ61_06740).
5) Succinate <=> Fumarate. Quinone + Succinate <=> Hydroquinone + Fumarate (R02164, EC 1.3.5.1). Catalysed by succinate dehydrogenase flavoprotein subunit: sdhA (WDJ61_13280); succinate dehydrogenase iron-sulfur subunit: sdhB (WDJ61_13275).
6) Fumarate <=> (S)-Malate. (S)-Malate <=> Fumarate + H2O (R01082, EC 4.2.1.2). Catalysed by fumarate hydratase, class II: fumC (WDJ61_04650).
7) (S)-Malate <=> Oxaloacetate. (S)-Malate + NAD+ <=> Oxaloacetate + NADH + H+ (R00342, EC 1.1.1.37). Catalysed by malate dehydrogenase: mdh (WDJ61_13575).

[Reaction sequence 4]
1) Acetyl-CoA + Oxaloacetate <=> Citrate. Citrate + CoA <=> Acetyl-CoA + H2O + Oxaloacetate (R00351, EC 2.3.3.5). Catalysed by 2-methylcitrate synthase: citZ (WDJ61_13585).
2) Citrate => cis-Aconitate. Citrate <=> cis-Aconitate + H2O (R01325, EC 4.2.1.3). Catalysed by aconitate hydratase A / 2-methylisocitrate dehydratase: acnA (WDJ61_07610).
3) cis-Aconitate => Isocitrate. Isocitrate <=> cis-Aconitate + H2O (R01900, EC 4.2.1.3). Catalysed by aconitate hydratase A / 2-methylisocitrate dehydratase: acnA.
4) Isocitrate => Glyoxylate. Isocitrate <=> Succinate + Glyoxylate (R00479, EC 4.1.3.1). Catalysed by isocitrate/methylisocitrate lyase: aceA (WDJ61_02760).
5) Acetyl-CoA + Glyoxylate <=> (S)-Malate. (S)-Malate + CoA <=> Acetyl-CoA + H2O + Glyoxylate (R00472, EC 2.3.3.9). Catalysed by malate synthase: aceB (WDJ61_02755).
6) (S)-Malate <=> Oxaloacetate. Reaction R00342 (mdh), as in step 7 of reaction sequence 3.

[Reaction sequence 5]
1) Oxaloacetate + Acetyl-CoA <=> Citrate. Reaction R00351 (citZ), as in step 1 of reaction sequence 4.
2) Citrate => Isocitrate. Reaction R01325 (acnA), as in step 2 of reaction sequence 4. Then: Reaction R01900 (acnA), as in step 3 of reaction sequence 4. Alternatively: Citrate <=> Isocitrate (R01324, EC 4.2.1.3). Catalysed by aconitate hydratase A / 2-methylisocitrate dehydratase: acnA.
3) Isocitrate => 2-Oxoglutarate. Isocitrate + NADP+ <=> Oxalosuccinate + NADPH + H+ (R01899, EC 1.1.1.42). Catalysed by isocitrate dehydrogenase: icd (WDJ61_13580). Then: Oxalosuccinate <=> 2-Oxoglutarate + CO2 (R00268, EC 1.1.1.42). Catalysed by isocitrate dehydrogenase: icd. Alternatively: Isocitrate + NADP+ <=> 2-Oxoglutarate + CO2 + NADPH + H+ (R00267, EC 1.1.1.42). Catalysed by isocitrate dehydrogenase: icd.

[Reaction sequence 6]
1) L-Serine => O-Acetyl-L-serine. L-Serine + Acetyl-CoA <=> O-Acetyl-L-serine + CoA (R00586, EC 2.3.1.30). Catalysed by serine O-acetyltransferase: cysE (WDJ61_00570).
2) O-Acetyl-L-serine + Hydrogen sulfide => L-Cysteine. O-Acetyl-L-serine + Hydrogen sulfide <=> L-Cysteine + Acetate (R00897, EC 2.5.1.47). Catalysed by cysteine synthase: cysK (WDJ61_00415), cysK (WDJ61_13960).

[Reaction sequence 7 (genes listed for only part of it)]
1) beta-D-Glucose 6-phosphate => D-Glucono-1,5-lactone 6-phosphate. beta-D-Glucose 6-phosphate + NADP+ <=> D-Glucono-1,5-lactone 6-phosphate + NADPH + H+ (R02736, EC 1.1.1.363, 1.1.1.49). Catalysed by glucose-6-phosphate 1-dehydrogenase: zwf (WDJ61_11855). Alternatively: beta-D-Glucose 6-phosphate + NAD+ <=> D-Glucono-1,5-lactone 6-phosphate + NADH + H+ (R10907, EC 1.1.1.363). Catalysed by glucose-6-phosphate 1-dehydrogenase: zwf.
2) D-Glucono-1,5-lactone 6-phosphate => 6-Phospho-D-gluconate. Reaction R02035.
3) 6-Phospho-D-gluconate => D-Ribulose 5-phosphate. 6-Phospho-D-gluconate + NADP+ <=> D-Ribulose 5-phosphate + CO2 + NADPH + H+ (R01528, EC 1.1.1.44). Catalysed by 6-phosphogluconate dehydrogenase: gndA (WDJ61_11865). Alternatively: 6-Phospho-D-gluconate + NAD+ <=> D-Ribulose 5-phosphate + CO2 + NADH + H+ (R10221, EC 1.1.1.343). Catalysed by 6-phosphogluconate dehydrogenase: gndA.
4) D-Ribulose 5-phosphate <=> D-Xylulose 5-phosphate. Reaction R01529 (rpe), as in step 4 of reaction sequence 2.
5) From the product of step 3: D-Ribulose 5-phosphate <=> D-Ribose 5-phosphate. Reaction R01056 (rpiB), as in step 5 of reaction sequence 2.
6) D-Ribose 5-phosphate + D-Xylulose 5-phosphate <=> Sedoheptulose 7-phosphate + D-Glyceraldehyde 3-phosphate. Reaction R01641 (tkt), as in step 3 of reaction sequence 2.
7) Sedoheptulose 7-phosphate + D-Glyceraldehyde 3-phosphate <=> D-Erythrose 4-phosphate + D-Fructose 6-phosphate. Reaction R08575 (fsa), as in step 2 of reaction sequence 2.
8) D-Erythrose 4-phosphate + D-Xylulose 5-phosphate <=> D-Fructose 6-phosphate + D-Glyceraldehyde 3-phosphate. Reaction R01067 (tkt), as in step 1 of reaction sequence 2.
9) D-Fructose 6-phosphate <=> alpha-D-Glucose 6-phosphate. Reaction R13199.
10) alpha-D-Glucose 6-phosphate => beta-D-Glucose 6-phosphate. Reaction R02739.

[Reaction sequence 8]
1) Glycine + Lipoylprotein <=> [Protein]-S8-aminomethyldihydrolipoyllysine + CO2 (R03425, EC 1.4.4.2). Catalysed by glycine cleavage system P protein (glycine dehydrogenase) subunit 1: gcvPA (WDJ61_12160), gcvPA (WDJ61_15220).
2) [Protein]-S8-aminomethyldihydrolipoyllysine + Tetrahydrofolate <=> Dihydrolipoylprotein + 5,10-Methylenetetrahydrofolate + Ammonia (R04125, EC 2.1.2.10). Catalysed by glycine cleavage system T protein (aminomethyltransferase): gcvT (WDJ61_12165).
3) Dihydrolipoylprotein => Lipoylprotein. Dihydrolipoylprotein + NAD+ <=> Lipoylprotein + NADH + H+ (R03815, EC 1.8.1.4). Catalysed by dihydrolipoyl dehydrogenase: lpdA.
4) From the substrate of step 2: Glycine + Tetrahydrofolate => Ammonia + 5,10-Methylenetetrahydrofolate. Glycine + Tetrahydrofolate + NAD+ <=> 5,10-Methylenetetrahydrofolate + Ammonia + CO2 + NADH + H+ (R01221, EC 1.4.1.27). Catalysed by glycine cleavage system P protein (glycine dehydrogenase) subunit 1: gcvPA; dihydrolipoyl dehydrogenase: lpdA; glycine cleavage system T protein (aminomethyltransferase): gcvT; glycine cleavage system H protein: gcvH (WDJ61_14780).

[Reaction sequence 9 (genes listed for only part of it)]
1) 3-Phospho-D-glycerate => 3-Phosphonooxypyruvate. Reaction R01513.
2) 3-Phosphonooxypyruvate => O-Phospho-L-serine. O-Phospho-L-serine + 2-Oxoglutarate <=> 3-Phosphonooxypyruvate + L-Glutamate (R04173, EC 2.6.1.52). Catalysed by phosphoserine aminotransferase: serC (WDJ61_16610).
3) O-Phospho-L-serine => L-Serine. O-Phospho-L-serine + H2O <=> L-Serine + Orthophosphate (R00582, EC 3.1.3.3). Catalysed by phosphoserine phosphatase: WDJ61_02090.

[Further reactions]
* Acetyl-CoA => Malonyl-CoA. ATP + Acetyl-CoA + HCO3- <=> ADP + Orthophosphate + Malonyl-CoA (R00742, EC 6.4.1.2). Catalysed by acetyl-CoA carboxylase carboxyl transferase subunit beta: accD (WDJ61_13620); acetyl-CoA carboxylase biotin carboxyl carrier protein: WDJ61_07340.
* (S)-Methylmalonyl-CoA => (R)-Methylmalonyl-CoA. (R)-Methylmalonyl-CoA <=> (S)-Methylmalonyl-CoA (R02765, EC 5.1.99.1). Catalysed by methylmalonyl-CoA/ethylmalonyl-CoA epimerase: mce (WDJ61_11890).
* Acetoacetyl-CoA <=> (R)-3-Hydroxybutanoyl-CoA. (R)-3-Hydroxybutanoyl-CoA + NADP+ <=> Acetoacetyl-CoA + NADPH + H+ (R01977, EC 1.1.1.36). Catalysed by acetoacetyl-CoA reductase: fabG (WDJ61_13725).
* (2S)-Ethylmalonyl-CoA <=> (2R)-Ethylmalonyl-CoA (R09979, EC 5.1.99.1). Catalysed by methylmalonyl-CoA/ethylmalonyl-CoA epimerase: mce.
* D-Fructose 1,6-bisphosphate => D-Fructose 6-phosphate. D-Fructose 1,6-bisphosphate + H2O <=> D-Fructose 6-phosphate + Orthophosphate (R00762, EC 3.1.3.11). Catalysed by fructose-1,6-bisphosphatase II: glpX (WDJ61_17345).
* Pyruvate => Phosphoenolpyruvate. ATP + Pyruvate + Orthophosphate <=> AMP + Phosphoenolpyruvate + Diphosphate (R00206, EC 2.7.9.1). Catalysed by pyruvate, orthophosphate dikinase: ppdK (WDJ61_08090).
* Pyruvate => Oxaloacetate. ATP + Pyruvate + HCO3- <=> ADP + Orthophosphate + Oxaloacetate (R00344, EC 6.4.1.1). Catalysed by pyruvate carboxylase: pyc (WDJ61_06200).
* Glyoxylate + L-Glutamate => 2-Oxoglutarate + Glycine. Glycine + 2-Oxoglutarate <=> Glyoxylate + L-Glutamate (R00372, EC 2.6.1.44). Catalysed by alanine-glyoxylate transaminase / serine-glyoxylate transaminase / serine-pyruvate transaminase: WDJ61_08025.
* Glyoxylate => Glycine. L-Alanine + Glyoxylate <=> Pyruvate + Glycine (R00369, EC 2.6.1.44). Catalysed by alanine-glyoxylate transaminase / serine-glyoxylate transaminase / serine-pyruvate transaminase: WDJ61_08025.
* Glycine => L-Serine. 5,10-Methylenetetrahydrofolate + Glycine + H2O <=> Tetrahydrofolate + L-Serine (R00945, EC 2.1.2.1). Catalysed by glycine hydroxymethyltransferase: glyA (WDJ61_17275).
* L-Serine + Glyoxylate <=> Hydroxypyruvate + Glycine (R00588, EC 2.6.1.45). Catalysed by alanine-glyoxylate transaminase / serine-glyoxylate transaminase / serine-pyruvate transaminase: WDJ61_08025.
* 10-Formyltetrahydrofolate => 5,10-Methenyltetrahydrofolate. 5,10-Methenyltetrahydrofolate + H2O <=> 10-Formyltetrahydrofolate + H+ (R01655, EC 3.5.4.9). Catalysed by methylenetetrahydrofolate dehydrogenase (NADP+) / methenyltetrahydrofolate cyclohydrolase: folD (WDJ61_12025).
* 5,10-Methenyltetrahydrofolate => 5,10-Methylenetetrahydrofolate. 5,10-Methylenetetrahydrofolate + NADP+ <=> 5,10-Methenyltetrahydrofolate + NADPH (R01220, EC 1.5.1.5). Catalysed by methylenetetrahydrofolate dehydrogenase (NADP+) / methenyltetrahydrofolate cyclohydrolase: folD.
* Oxaloacetate => Phosphoenolpyruvate. ATP + Oxaloacetate <=> ADP + Phosphoenolpyruvate + CO2 (R00341, EC 4.1.1.49). Catalysed by phosphoenolpyruvate carboxykinase (ATP): pckA (WDJ61_14080).
* (Z)-But-2-ene-1,2,3-tricarboxylate <=> (2S,3R)-3-Hydroxybutane-1,2,3-tricarboxylate. (2S,3R)-3-Hydroxybutane-1,2,3-tricarboxylate <=> (Z)-But-2-ene-1,2,3-tricarboxylate + H2O (R04425, EC 4.2.1.99). Catalysed by aconitate hydratase A / 2-methylisocitrate dehydratase: acnA.
* Pyruvate => Acetyl-CoA. Pyruvate + CoA + NAD+ <=> Acetyl-CoA + CO2 + NADH + H+ (R00209, EC 1.2.1.104). Catalysed by pyruvate dehydrogenase E1 component subunit alpha: pdhA (WDJ61_06085); dihydrolipoyl dehydrogenase: lpdA.
* 2-Oxoglutarate => Succinyl-CoA. 2-Oxoglutarate + CoA + NAD+ <=> Succinyl-CoA + CO2 + NADH + H+ (R08549, EC 1.2.1.105). Catalysed by dihydrolipoyl dehydrogenase: lpdA; 2-oxoglutarate dehydrogenase E2 component (dihydrolipoamide succinyltransferase): odhB.
* L-Serine => Ammonia + Pyruvate. L-Serine <=> Pyruvate + Ammonia (R00220, EC 4.3.1.19). Catalysed by threonine dehydratase: ilvA (WDJ61_17550).
* Formate => CO2. Formate + NAD+ <=> H+ + CO2 + NADH (R00519, EC 1.17.1.9). Catalysed by formate dehydrogenase major subunit: fdhF (WDJ61_08365).
* Formamide => Formate + Ammonia. Formamide + H2O <=> Formate + Ammonia (R00524, EC 3.5.1.49). Catalysed by formamidase: fmdA (WDJ61_10060).

This pathway is Carbon metabolism - Bacillus kandeliae.
KEGG pathway bkn01200
Class: Pathway map

[Modules complete in this genome]
* Cysteine biosynthesis, serine => cysteine (M00021)
* Citrate cycle, first carbon oxidation, oxaloacetate => 2-oxoglutarate (M00010)
* Citrate cycle, second carbon oxidation, 2-oxoglutarate => oxaloacetate (M00011)
* Glyoxylate cycle (M00012)
* Glycolysis, core module involving three-carbon compounds (M00002)
* Glycolysis (Embden-Meyerhof pathway), glucose => pyruvate (M00001)
* Pentose phosphate pathway, non-oxidative phase, fructose-6P => ribose-5P (M00007)
